EMBL GEMs Conexibacter woesei Iso977N: Reactions with no subsystem
Organism: Conexibacter woesei Iso977N
24 reactions and 16 genes.

1. Alcohol dehydrogenase (propanol), EC 1.1.1.202
   NAD+ + 1-Propanol <-> H+ + NADH + Propanal  (cytosol)

2. Cystathionine b synthase
   L-Homocysteine + L-Serine -> H2O + L Cystathionine  (cytosol)

3. Cystathionine g lyase
   H2O + L Cystathionine -> 2-Oxobutanoate + L-Cysteine + Ammonium  (cytosol)
   Genes: WP_027005859.1

4. Cysteine lyase (nadph)
   L-Cysteine + H+ + NADPH -> L-Alanine + Hydrogen sulfide + NADP+  (cytosol)
   Genes: WP_027007195.1

5. Biomass reaction
   0.000215957 10-Formyltetrahydrofolate + 0.497466 L-Alanine + 0.000215957 S-Adenosyl-L-methionine + 0.286451 L-Arginine + 0.233442 L-Asparagine + 0.233442 L-Aspartate + 52.4155 ATP + 0.00504062 Calcium + 0.00504062 Chloride + 0.000557809 CoA + 9.68419e-05 Co2+ + 0.129292 CTP + 0.000686609 Cu2+ + 0.0886878 L-Cysteine + 0.0253397 DATP + 0.0261638 DCTP + 0.0261638 DGTP + 0.0253397 DTTP + 0.000215957 FAD + 0.00650293 Fe2+ + 0.00756142 Fe3+ + 0.254849 L-Glutamine + 0.254849 L-Glutamate + 0.59329 Glycine + 0.208303 GTP + 47.0666 H2O + 0.0917461 L-Histidine + 0.281354 L-Isoleucine + 0.189029 Potassium + 0.436303 L-Leucine + 0.332324 L-Lysine + 0.148832 L-Methionine + 0.00840103 Magnesium + 0.000215957 5,10-Methylenetetrahydrofolate + 0.000669178 Mn2+ + 9.68419e-05 Menaquinol 8 + 0.00177318 NAD+ + 0.000432883 NADP+ + 0.179414 L-Phenylalanine + 0.214074 L-Proline + 0.000215957 Pyridoxal 5'-phosphate + 0.000215957 Riboflavin + 0.208977 L-Serine + 0.004201 Sulfate + 0.000215957 5,6,7,8-Tetrahydrofolate + 0.000215957 Thiamine diphosphate + 0.245675 L-Threonine + 0.0550478 L-Tryptophan + 0.133541 L-Tyrosine + 0.0968419 Undecaprenyl-diphospho-N-acetylmuramoyl-(N-acetylglucosamine)-L-ala-D-glu-meso-2,6-diaminopimeloyl-D-ala-D-ala + 0.139553 UTP + 0.409798 L-Valine + 0.000330231 Zinc -> 52.2462 ADP + 52.2462 H+ + 52.242 Phosphate + 0.749462 Diphosphate  (cytosol)

6. SCYSSL
   2 Reduced glutathione + S-Sulfo-L-cysteine <-> L-Cysteine + Oxidized glutathione + H+ + Sulfite  (cytosol)

7. 3 hydroxyacyl CoA dehydratase  3 hydroxydodecanoyl CoA
   (S)-3-Hydroxydodecanoyl-CoA <-> H2O + Trans Dodec 2 enoyl CoA  (cytosol)
   Genes: WP_027005826.1 or WP_051223554.1

8. Glutaredoxin reductase, EC 1.8.4.2
   Glutaredoxin (oxidized) + 2 Reduced glutathione -> Glutaredoxin (reduced) + Oxidized glutathione  (cytosol)
   Genes: WP_027005750.1 or WP_027007566.1

9. 3 hydroxyacyl CoA dehydrogenase  acetoacetyl CoA
   Acetoacetyl-CoA + H+ + NADH <-> NAD+ + S 3 Hydroxybutyryl CoA  (cytosol)
   Genes: WP_027005826.1

10. 3 hydroxyacyl CoA dehydratase  3 hydroxybutanoyl CoA
   S 3 Hydroxybutyryl CoA <-> Crotonoyl-CoA + H2O  (cytosol)
   Genes: WP_027005826.1 or WP_051223554.1

11. IMP cyclohydrolase, EC 3.5.4.10
   5-Formamido-1-(5-phospho-D-ribosyl)imidazole-4-carboxamide -> H2O + IMP  (cytosol)
   Genes: WP_051221396.1

12. Acetohydroxy acid isomeroreductase, EC 1.1.1.86
   (S)-2-Acetolactate + H+ + NADPH -> (R)-2,3-Dihydroxy-3-methylbutanoate + NADP+  (cytosol)
   Genes: WP_027007249.1

13. 3-ketoacyl-CoA thiolase, EC 2.3.1.9
   3-Oxohexanoyl-CoA + CoA -> Acetyl-CoA + Butanoyl-CoA  (cytosol)
   Genes: WP_027006655.1 or WP_027008392.1

14. Hydroxymethylglutaryl CoA synthase (ir), EC 2.3.3.10
   Acetoacetyl-CoA + Acetyl-CoA + H2O -> CoA + H+ + Hydroxymethylglutaryl CoA  (cytosol)

15. 3-ketoacyl-CoA thiolase, EC 2.3.1.9
   3-Oxooctanoyl-CoA + CoA -> Acetyl-CoA + Hexanoyl-CoA (n-C6:0CoA)  (cytosol)
   Genes: WP_027006655.1 or WP_027008392.1

16. 3-ketoacyl-CoA thiolase, EC 2.3.1.9
   3-Oxodecanoyl-CoA + CoA -> Acetyl-CoA + Octanoyl-CoA (n-C8:0CoA)  (cytosol)
   Genes: WP_027006655.1 or WP_027008392.1

17. 3-ketoacyl-CoA thiolase, EC 2.3.1.9
   3-Oxododecanoyl-CoA + CoA -> Acetyl-CoA + Decanoyl-CoA (n-C10:0CoA)  (cytosol)
   Genes: WP_027006655.1 or WP_027008392.1

18. 3-ketoacyl-CoA thiolase, EC 2.3.1.9
   3-Oxotetradecanoyl-CoA + CoA -> Acetyl-CoA + Dodecanoyl-CoA (n-C12:0CoA)  (cytosol)
   Genes: WP_027006655.1 or WP_027008392.1

19. 3-ketoacyl-CoA thiolase, EC 2.3.1.9
   3-Oxohexadecanoyl-CoA + CoA -> Acetyl-CoA + Tetradecanoyl-CoA (n-C14:0CoA)  (cytosol)
   Genes: WP_027006655.1 or WP_027008392.1

20. Methylmalonate semialdehyde dehydrogenase
   CoA + NAD+ + 2R 2 Methyl 3 oxopropanoate -> CO2 + NADH + Propanoyl-CoA  (cytosol)
   Genes: WP_027008173.1

21. Nicotinate phosphoribosyltransferase
   Nicotinate D-ribonucleotide + Diphosphate <-> H+ + Nicotinate + 5-Phospho-alpha-D-ribose 1-diphosphate  (cytosol)
   Genes: WP_027007059.1

22. Phosphoglycerate kinase
   3-Phospho-D-glyceroyl phosphate + ADP <-> 3-Phospho-D-glycerate + ATP  (cytosol)
   Genes: WP_027006679.1

23. Phosphoglycerate mutase, EC 5.4.2.12
   3-Phospho-D-glycerate <-> D-Glycerate 2-phosphate  (cytosol)
   Genes: WP_027006681.1 or WP_081690440.1

24. Succinyldiaminopimelate transaminase, EC 2.6.1.17
   L-Glutamate + N-Succinyl-2-L-amino-6-oxoheptanedioate -> 2-Oxoglutarate + N-Succinyl-LL-2,6-diaminoheptanedioate  (cytosol)
   Genes: WP_027007208.1

Genes: WP_027007195.1, WP_027005859.1, WP_027005826.1, WP_051223554.1, WP_027005750.1, WP_027007566.1, WP_051221396.1, WP_027007249.1, WP_027006655.1, WP_027008392.1, WP_027008173.1, WP_027007059.1, WP_027006679.1, WP_027006681.1, WP_081690440.1, WP_027007208.1